One subsystem of SRR9220428.asm1 (Gibbons-Lab/2021_microbiome_course_data), a genome-scale metabolic model of an organism or community that the file does not name: 12 reactions and 19 genes.
The model file names no subsystems; reactions are grouped by the subsystem or pathway that their identifiers have in BiGG, VMH, KEGG or MetaCyc, so a group may be only a fragment of its pathway.

- 3-Methylbut-2-enoyl-CoA + ATP + Bicarbonate → 3-Methylglutaconyl-CoA + ADP + H+ + Phosphate in the cytosol. Methylcrotonoyl-CoA carboxylase (EC 6.4.1.4), encoded by k141_162_275.
- 3-Methylglutaconyl-CoA + H2O ⇌ Hydroxymethylglutaryl CoA in the cytosol. Methylglutaconyl-CoA hydratase (EC 4.2.1.18), encoded by k141_50_80 or k141_6_8.
- 3-Methylbut-2-enoyl-CoA + ATP + Bicarbonate → 3-Methylglutaconyl-CoA + ADP + Phosphate + H+ in the cytosol. MCTC_1, encoded by k141_127_62.
- 4-Methyl-2-oxopentanoate + Coenzyme A + Nicotinamide adenine dinucleotide ⇌ CO2 + Isovaleryl-CoA + Nicotinamide adenine dinucleotide - reduced in the cytosol. 2-oxoisovalerate dehydrogenase (acylating; 4-methyl-2-oxopentaoate) (EC 1.2.1.25), encoded by (k141_121_52 and k141_138_27) or (k141_121_52 and k141_56_26) or (k141_56_25 and k141_56_26).
- 3-Methyl-2-oxobutanoate + Coenzyme A + Nicotinamide adenine dinucleotide → CO2 + Isobutyryl-CoA + Nicotinamide adenine dinucleotide - reduced in the cytosol. 2-oxoisovalerate dehydrogenase (acylating; 3-methyl-2-oxobutanoate) (EC 1.2.1.25), encoded by (k141_121_52 and k141_138_27) or (k141_121_52 and k141_56_26) or (k141_56_25 and k141_56_26).
- Flavin adenine dinucleotide oxidized + Isobutyryl-CoA ⇌ 2-Methylprop-2-enoyl-CoA + Flavin adenine dinucleotide reduced in the cytosol. R02661, encoded by k141_94_21.
- 2-Methylprop-2-enoyl-CoA + H2O → (S)-3-Hydroxyisobutyryl-CoA in the cytosol. 3-hydroxyacyl-CoA dehydratase (3-hydroxyisobutyryl-CoA) (mitochondria) (EC 4.2.1.17), encoded by k141_6_7 or k141_6_8 or k141_99_13.
- (S)-3-Methyl-2-oxopentanoate + Coenzyme A + Nicotinamide adenine dinucleotide → 2-Methylbutanoyl-CoA + CO2 + Nicotinamide adenine dinucleotide - reduced in the cytosol. 2-oxoisovalerate dehydrogenase (acylating; 3-methyl-2-oxopentanoate) (EC 1.2.1.25), encoded by (k141_121_52 and k141_138_27) or (k141_121_52 and k141_56_26) or (k141_56_25 and k141_56_26).
- 2-Methylbutanoyl-CoA + Flavin adenine dinucleotide oxidized → Trans-2-Methylbut-2-enoyl-CoA + Flavin adenine dinucleotide reduced in the cytosol. 2-oxoisovalerate dehydrogenase (acylating; 3-methyl-2-oxopentanoate) (EC 1.3.99.3), encoded by k141_94_21.
- Trans-2-Methylbut-2-enoyl-CoA + H2O → (S)-3-Hydroxy-2-methylbutyryl-CoA in the cytosol. 2 Methylprop 2 enoyl CoA  2 Methylbut 2 enoyl CoA (EC 4.2.1.17), encoded by k141_6_7 or k141_6_8 or k141_99_13.
- (S)-3-Hydroxy-2-methylbutyryl-CoA + Nicotinamide adenine dinucleotide ⇌ 2-Methyl-3-acetoacetyl-CoA + H+ + Nicotinamide adenine dinucleotide - reduced in the cytosol. 3 hydroxyacyl CoA dehydrogenase  2 Methylacetoacetyl CoA (EC 1.1.1.178, 1.1.1.35), encoded by k141_127_80 or k141_151_119 or k141_29_60 or k141_6_9.
- 2-Methyl-3-acetoacetyl-CoA + Coenzyme A → Acetyl-CoA + Propanoyl-CoA in the cytosol. 2-Methylacetyl-CoA thiolase (EC 2.3.1.16, 2.3.1.9), encoded by k141_127_79 or k141_6_11 or k141_99_89 or k141_9_175.

Genes: k141_94_21, k141_6_7, k141_6_8, k141_99_13, k141_127_80, k141_151_119, k141_29_60, k141_6_9, k141_127_79, k141_6_11, k141_99_89, k141_9_175, k141_162_275, k141_127_62, k141_50_80, k141_121_52, k141_138_27, k141_56_26, k141_56_25

Subsystem: Valine, leucine and isoleucine degradation